Cardiolipin Biosynthesis CL(8:0/14:0/i-14:0/21:0) (SMP0309107)

Organism: Mus musculus
Category: Metabolite Pathway / Metabolic

Summary
Cardiolipin (CL) is an important component of the inner mitochondrial membrane where it constitutes about 20% of the total lipid composition. It is essential for the optimal function of numerous enzymes that are involved in mitochondrial energy metabolism (Wikipedia). Cardiolipin biosynthesis occurs mainly in the mitochondria, but there also exists an alternative synthesis route for CDP-diacylglycerol that takes place in the endoplasmic reticulum. This second route may supplement this pathway. All membrane-localized enzymes are coloured dark green in the image. First, dihydroxyacetone phosphate (or glycerone phosphate) from glycolysis is used by the cytosolic enzyme glycerol-3-phosphate dehydrogenase [NAD(+)] to synthesize sn-glycerol 3-phosphate. Second, the mitochondrial outer membrane enzyme glycerol-3-phosphate acyltransferase esterifies an acyl-group to the sn-1 position of sn-glycerol 3-phosphate to form 1-acyl-sn-glycerol 3-phosphate (lysophosphatidic acid or LPA). Third, the enzyme 1-acyl-sn-glycerol-3-phosphate acyltransferase converts LPA into phosphatidic acid (PA or 1,2-diacyl-sn-glycerol 3-phosphate) by esterifying an acyl-group to the sn-2 position of the glycerol backbone. PA is then transferred to the inner mitochondrial membrane to continue cardiolipin synthesis. Fourth, magnesium-dependent phosphatidate cytidylyltransferase catalyzes the conversion of PA into CDP-diacylglycerol. Fifth, CDP-diacylglycerol--glycerol-3-phosphate 3-phosphatidyltransferase synthesizes phosphatidylglycerophosphate (PGP). Sixth, phosphatidylglycerophosphatase and protein-tyrosine phosphatase dephosphorylates PGP to form phosphatidylglycerol (PG). Last, cardiolipin synthase catalyzes the synthesis of cardiolipin by transferring a phosphatidyl group from a second CDP-diacylglycerol to PG. It requires a divalent metal cation cofactor.

References
PMID 3027100, PMID 3755721, PMID 3015943, PMID 1721057, PMID 16682971, PMID 16141072